Riboflavin metabolism in Pseudodesulfovibrio mercurii
Subsystem of KBase model GCF_000189295.2, a genome-scale metabolic model of Pseudodesulfovibrio mercurii. It holds 9 reactions and 6 genes.
The model file names no subsystems; reactions are grouped by the subsystem or pathway that their identifiers have in BiGG, VMH, KEGG or MetaCyc, so a group may be only a fragment of its pathway.

reaction | equation | compartment | EC | gene rule | PMID
D-ribulose 5-phosphate formate-lyase (L-3,4-dihydroxybutan-2-one 4-phosphate-forming) | D-Ribulose5-phosphate => Formate + H+ + 3-4-dihydroxy-2-butanone4-phosphate | cytosol | 4.1.99.12 | DND132_RS08765 and DND132_RS08520 | -
5-amino-6-(D-ribitylamino)uracil butanedionetransferase | 4--1-D-Ribitylamino-5-aminouracil + 3-4-dihydroxy-2-butanone4-phosphate <=> 2 H2O + Phosphate + H+ + 6-7-Dimethyl-8--1-D-ribityllumazine | cytosol | 2.5.1.78 | DND132_RS08515 | -
6,7-Dimethyl-8-(1-D-ribityl)lumazine:6,7-dimethyl-8-(1-D-ribityl)lumazine 2,3-butanediyltransferase | H+ + 2 6-7-Dimethyl-8--1-D-ribityllumazine => Riboflavin + 4--1-D-Ribitylamino-5-aminouracil | cytosol | 2.5.1.9 | DND132_RS08500 | -
ATP:riboflavin 5'-phosphotransferase | ATP + Riboflavin <=> ADP + FMN + H+ | cytosol | 2.7.1.26 | DND132_RS15965 | -
ATP:FMN adenylyltransferase | ATP + FMN => PPi + FAD | cytosol | 2.7.7.2 | DND132_RS15965 | -
GTP 7,8-8,9-dihydrolase (diphosphate-forming) | 3 H2O + GTP => PPi + Formate + 3 H+ + 2,5-Diamino-6-(5'-phosphoribosylamino)-4-pyrimidineone | cytosol | 3.5.4.25 | DND132_RS08520 | -
2,5-Diamino-6-hydroxy-4-(5-phosphoribosylamino)-pyrimidine 2-aminohydrolase | H2O + H+ + 2,5-Diamino-6-(5'-phosphoribosylamino)-4-pyrimidineone => NH3 + 5-Amino-6--5-phosphoribosylaminouracil | cytosol | 3.5.4.26 | DND132_RS08490 | -
5-amino-6-(5-phosphoribitylamino)uracil:NADP+ 1'-oxidoreductase | NADP + 5-Amino-6--5-phosphoribitylaminouracil <=> NADPH + H+ + 5-Amino-6--5-phosphoribosylaminouracil | cytosol | 1.1.1.193 | DND132_RS08490 | -
pyrimidine phosphatase | H2O + 5-Amino-6--5-phosphoribitylaminouracil => Phosphate + 4--1-D-Ribitylamino-5-aminouracil | cytosol | 3.1.3.-, 3.1.3.104 | - | -